SRR9206030.asm1 (Gibbons-Lab/2021_microbiome_course_data): Heavy Metal Tolerance
Organism: an organism or community that the file does not name
4 reactions and 3 genes.
The model file names no subsystems; reactions are grouped by the subsystem or pathway that their identifiers have in BiGG, VMH, KEGG or MetaCyc, so a group may be only a fragment of its pathway.

- Cadmium [cytosol] + H+ [periplasm] -> Cadmium [extracellular space] + H+ [cytosol]. Cadmium  Cd2  transport out via proton antiport  cytosolexternal, encoded by k141_46_36 and k141_46_37 and k141_74_261.
- Cadmium [periplasm] + H+ [periplasm] -> Cadmium [extracellular space] + H+ [cytosol]. Cadmium  Cd2  transport out via proton antiport  periplasmexternal, encoded by k141_46_36 and k141_46_37 and k141_74_261.
- H+ [periplasm] + Zinc [cytosol] -> H+ [cytosol] + Zinc [extracellular space]. Zinc  Zn2  transport out via proton antiport  cytosolexternal, encoded by k141_46_36 and k141_46_37 and k141_74_261.
- H+ [periplasm] + Zinc [periplasm] -> H+ [cytosol] + Zinc [extracellular space]. Zinc  Zn2  transport out via proton antiport  periplasmexternal, encoded by k141_46_36 and k141_46_37 and k141_74_261.

Genes: k141_46_36, k141_46_37, k141_74_261